Organism: Saccharomyces cerevisiae
Category: Metabolic

Reactions
1. Hydrogen Ion + Glycerone phosphate + NADPH => NADP + Glycerol 3-phosphate
2. (2E)-Hexadecenoyl-CoA + Glycerol 3-phosphate => Coenzyme A + 1-palmitoylglycerol 3-phosphate; catalysed by Glycerol-3-phosphate O-acyltransferase (GPT2, SCT1)
3. Palmityl-CoA + 1-palmitoylglycerol 3-phosphate => Coenzyme A + PA(15:1(9Z)/15:1(9Z)); catalysed by oleoyl-CoA: lysophosphatidate acyltransferase (LOA1, ALE1, TGL4, SLC1, TGL5)
4. Transport: PA(15:1(9Z)/15:1(9Z)) [Mitochondrial Outer Membrane] => PA(15:1(9Z)/15:1(9Z)) [Inner Membrane]; transporter: Ups1/Mdm35p heterodimer (UPS1, MDM35)
5. Transport: PA(15:1(9Z)/15:1(9Z)) [Endoplasmic Reticulum] => PA(15:1(9Z)/15:1(9Z)) [Mitochondrial Outer Membrane]; transporter: ERMES COMPLEX (MMM1, MDM12, MDM10, MDM34)
6. Cytidine triphosphate + Hydrogen Ion + PA(15:1(9Z)/15:1(9Z)) => CDP-DG(15:1(9Z)/15:1(9Z)) + Pyrophosphate; catalysed by Phosphatidate cytidylyltransferase (CDS1, TAM41); EC 2.7.7.41
7. CDP-DG(15:1(9Z)/15:1(9Z)) + Glycerol 3-phosphate => PGP(15:1(9Z)/15:1(9Z)) + Cytidine monophosphate + Hydrogen Ion; catalysed by CDP-diacylglycerol--glycerol-3-phosphate 3-phosphatidyltransferase (PGS1); EC 2.7.8.5
8. PGP(15:1(9Z)/15:1(9Z)) + Water => PG(15:1(9Z)/15:1(9Z)) + Phosphate; catalysed by Phosphatidylglycerophosphatase GEP4, mitochondrial (GEP4); EC 3.1.3.27
9. PG(15:1(9Z)/15:1(9Z)) + CDP-DG(15:1(11Z)/23:1(11Z)) => Cytidine monophosphate + CL(15:1(9Z)/15:1(9Z)/15:1(11Z)/23:1(11Z)) + Hydrogen Ion; catalysed by Cardiolipin synthase (CMP-forming) (CRD1); EC 2.7.8.41
10. CL(15:1(9Z)/15:1(9Z)/15:1(11Z)/23:1(11Z)) => CL(15:1(9Z)/15:1(9Z)/15:1(11Z)/23:1(11Z)) (the change is not specified)
11. CL(15:1(9Z)/15:1(9Z)/15:1(11Z)/23:1(11Z)) => 1-MLCL(0:0/16:0/16:0/16:0); catalysed by lipase Cldp1 (CENPK1137D_3078)
12. 1-MLCL(0:0/16:0/16:0/16:0) => 2-MLCL(16:0/16:0/16:0/0:0)
13. 2-MLCL(16:0/16:0/16:0/0:0) => 2-MLCL(16:0/16:0/16:0/0:0) (the change is not specified)
14. 2-MLCL(16:0/16:0/16:0/0:0) => CL(15:1(9Z)/15:1(9Z)/15:1(11Z)/23:1(11Z)); catalysed by transacylase Taz1p (CENPK1137D_1833)

Proteins
Glycerol-3-phosphate O-acyltransferase 2 (GPT2, P36148); Glycerol-3-phosphate O-acyltransferase 1 (SCT1, P32784); acyl-CoA:lyso-phospholipid acyltransferase (ALE1, Q08548); Probable 1-acyl-sn-glycerol-3-phosphate acyltransferase (SLC1, P33333); Lipase 4 (TGL4, P36165); Lysophosphatidic acid:oleoyl-CoA acyltransferase 1 (LOA1, Q06508); Lipase 5 (TGL5, Q12043); CDP-diacylglycerol--glycerol-3-phosphate 3-phosphatidyltransferase (PGS1, P25578); Phosphatidate cytidylyltransferase, mitochondrial (TAM41, P53230); Phosphatidylglycerophosphatase GEP4, mitochondrial (GEP4, P38812); Protein UPS1, mitochondrial (UPS1, Q05776); Mitochondrial distribution and morphology protein 34 (MDM34, P53083); Phosphatidate cytidylyltransferase (CDS1, P38221); Mitochondrial distribution and morphology protein 35 (MDM35, O60200); Maintenance of mitochondrial morphology protein 1 (MMM1, P41800); Mitochondrial distribution and morphology protein 10 (MDM10, P18409); Mitochondrial distribution and morphology protein 12 (MDM12, Q92328); Cardiolipin synthase (CMP-forming) (CRD1, Q07560); lipase Cldp1 (CENPK1137D_3078, N1P9W4); transacylase Taz1p (CENPK1137D_1833, N1NWI7)

Metabolites
(2E)-Hexadecenoyl-CoA; 1-MLCL(0:0/16:0/16:0/16:0); 1-palmitoylglycerol 3-phosphate; 2-MLCL(16:0/16:0/16:0/0:0); CDP-DG(15:1(11Z)/23:1(11Z)); CDP-DG(15:1(9Z)/15:1(9Z)); CL(15:1(9Z)/15:1(9Z)/15:1(11Z)/23:1(11Z)); Coenzyme A; Cytidine monophosphate; Cytidine triphosphate; Glycerol 3-phosphate; Glycerone phosphate; Hydrogen Ion; NADP; NADPH; PA(15:1(9Z)/15:1(9Z)); PG(15:1(9Z)/15:1(9Z)); PGP(15:1(9Z)/15:1(9Z)); Palmityl-CoA; Phosphate; Pyrophosphate; Water

Summary
The biosynthesis of cardiolipin (CL) begins in the endoplasmic reticulum. Glycerone phosphate interacts with an NADPH resulting in the release of NADP and glycerol 3-phosphate. Glycerol 3-phosphate reacts with glycerol-3-phosphate O-acyltransferase resulting in the release of 1-acyl-sn-glycerol 3-phosphate (lysophosphatidic acid or LysoPA). The resulting compound reacts with an acyl-CoA via lysophosphatidate acyltransferase, resulting in the release of a phosphatidic acid (PA or 1,2-diacyl-sn-glycerol 3-phosphate). Phosphatidic acid is transported to the mitochondrial outer membrane. Once in, it gets transported into the mitochondrial inner membrane. The phosphatidic acid reacts with cytidine triphosphate through a phosphatidate cytidyltransferase resulting in the release of a CDP-diacylglycerol (CDP-DG). The resulting compound reacts with a glycerol 3-phosphate through a CDP-diacylglycerol-glycerol-3-phosphate 3-phosphatidyltransferase resulting in the release of cytidine monophosphate and phosphatidylglycerophosphate (PGP). PGP reacts with phosphatidylglycerophosphatase GEP4 resulting in the release of phosphatidylglycerol (PG). PG reacts with a CDP-DG through a cardiolipin synthase resulting in the release of CL and cytidine monophosphate. Cardiolipin remodelling begins with the removal of an acyl chain to form 1-monolysocardiolipin (1-MLCL) via the lipase Cld1p. This is followed by the enzyme Taz1p transferring an acyl chain from a phospholipid (e.g. phosphatidylcholine) to reform cardiolipin.

Pathway: Cardiolipin Biosynthesis CL(15:1(9Z)/15:1(9Z)/15:1(11Z)/23:1(11Z)) (SMP0011353, PW012211)